superpathway of chorismate metabolism in an organism or community that the file does not name
Subsystem of bin33_IDBA_re-assembly_contigs.fa_assembly.RAST.mdl (vicru93/Community-scale-metabolic-modelling-in-AD), a genome-scale metabolic model of an organism or community that the file does not name. It holds 4 reactions and 1 gene.
The model file names no subsystems; reactions are grouped by the subsystem or pathway that their identifiers have in BiGG, VMH, KEGG or MetaCyc, so a group may be only a fragment of its pathway.

1. GTP 7,8-8,9-dihydrolase, EC 3.5.4.16
   H2O + GTP → Formate + H+ + 7,8-Dihydroneopterin 3'-triphosphate  (cytosol)
   Genes: bin33_IDBA_re-assembly_contigs.fa_assembly.RAST.CDS.140
   Rhea 17476; KEGG R00424; MetaNetX MNXR100453

2. 1,4-dihydroxy-2-naphthoate octaprenyltransferase, EC 2.5.1.74
   1-4-Dihydroxy-2-naphthoate + Farnesylfarnesylgeraniol → CO2 + PPi + 2-Demethylmenaquinol 8  (cytosol)
   Rhea 30100; MetaNetX MNXR97408

3. 5-demethylubiquinone-8 methyltransferase, EC 2.1.1.64
   2-Octaprenyl-3-methyl-5-hydroxy-6-methoxy-1,4-benzoquinol + S-Adenosyl-L-methionine → S-Adenosyl-homocysteine + H+ + Ubiquinol-8  (cytosol)
   MetaNetX MNXR97527

4. 2-Octaprenyl-6-methoxy-benzoquinol methylase, EC 2.1.1.201
   S-Adenosyl-L-methionine + 2-Octaprenyl-6-methoxy-1,4-benzoquinol → S-Adenosyl-homocysteine + H+ + 2-Octaprenyl3-methyl-6-methoxy- 1,4-benzoquinol  (cytosol)
   MetaNetX MNXR115030